output_orthofinder_from_LF82 (PaulineGHG/aucomana), a genome-scale metabolic model of an organism or community that the file does not name: subsystems with one or two reactions (part 2 of 5)

L-methionine biosynthesis IV
1. Aspartate-semialdehyde dehydrogenase
   NADP+ + L-aspartate 4-semialdehyde + phosphate <=> L-aspartyl-4-phosphate + NADPH + H+  (cytosol)
   Genes: UTI89_C3942
2. bifunctional aspartokinase/homoserine dehydrogenase II
   L-aspartate + ATP => L-aspartyl-4-phosphate + ADP  (cytosol)
   Genes: (UTI89_C4525) or (UTI89_C0002) or (UTI89_C4592)

norspermidine biosynthesis
1. Aspartate-semialdehyde dehydrogenase
   NADP+ + L-aspartate 4-semialdehyde + phosphate <=> L-aspartyl-4-phosphate + NADPH + H+  (cytosol)
   Genes: UTI89_C3942
2. bifunctional aspartokinase/homoserine dehydrogenase II
   L-aspartate + ATP => L-aspartyl-4-phosphate + ADP  (cytosol)
   Genes: (UTI89_C4525) or (UTI89_C0002) or (UTI89_C4592)

beta-alanine biosynthesis III
1. Aspartate 1-decarboxylase
   H+ + L-aspartate => β-alanine + CO2  (cytosol)
   Genes: UTI89_C0144

ATP biosynthesis
1. ATP synthase subunit beta
   ATP [cytosol] + H2O [cytosol] + 3 H+ [cytosol] <=> ADP [cytosol] + phosphate [cytosol] + 4 H+ [extracellular]
   Genes: (UTI89_C4291) or (UTI89_C4284) or (UTI89_C4294) or (UTI89_C4289) or (UTI89_C4293) or (UTI89_C4292) or (UTI89_C4287) or (UTI89_C4286) or (UTI89_C4285) or (UTI89_C2141)

glycine betaine biosynthesis II (Gram-positive bacteria)
1. Betaine aldehyde dehydrogenase
   betaine aldehyde + H2O + NAD+ <=> 2 H+ + glycine betaine + NADH  (cytosol)
   Genes: UTI89_C0341

glycine betaine biosynthesis I (Gram-negative bacteria)
1. Betaine aldehyde dehydrogenase
   betaine aldehyde + H2O + NAD+ <=> 2 H+ + glycine betaine + NADH  (cytosol)
   Genes: UTI89_C0341

glycine betaine biosynthesis III (plants)
1. Betaine aldehyde dehydrogenase
   betaine aldehyde + H2O + NAD+ <=> 2 H+ + glycine betaine + NADH  (cytosol)
   Genes: UTI89_C0341

choline degradation IV
1. Betaine aldehyde dehydrogenase
   betaine aldehyde + H2O + NAD+ <=> 2 H+ + glycine betaine + NADH  (cytosol)
   Genes: UTI89_C0341

choline degradation I
1. Betaine aldehyde dehydrogenase
   betaine aldehyde + H2O + NAD+ <=> 2 H+ + glycine betaine + NADH  (cytosol)
   Genes: UTI89_C0341

beta-D-glucuronide and D-glucuronate degradation
1. Beta-glucuronidase
   a β-D-glucuronoside + H2O => D-glucopyranuronate + an alcohol  (cytosol)
   Genes: UTI89_C1805
2. Uronate isomerase
   aldehydo-D-glucuronate <=> D-fructuronate  (cytosol)
   Genes: UTI89_C3530

maltose degradation
1. beta-phosphoglucomutase
   β-D-glucopyranose 1-phosphate <=> β-D-glucose 6-phosphate  (cytosol)
   Genes: UTI89_C1588

kojibiose degradation
1. beta-phosphoglucomutase
   β-D-glucopyranose 1-phosphate <=> β-D-glucose 6-phosphate  (cytosol)
   Genes: UTI89_C1588

trehalose degradation IV
1. beta-phosphoglucomutase
   β-D-glucopyranose 1-phosphate <=> β-D-glucose 6-phosphate  (cytosol)
   Genes: UTI89_C1588
2. glucokinase
   D-glucopyranose + ATP => D-glucopyranose 6-phosphate + ADP + H+  (cytosol)
   Genes: UTI89_C2720

trehalose degradation III
1. beta-phosphoglucomutase
   β-D-glucopyranose 1-phosphate <=> β-D-glucose 6-phosphate  (cytosol)
   Genes: UTI89_C1588

biotin-carboxyl carrier protein assembly
1. biotin carboxylase
   a [biotin carboxyl-carrier-protein dimer]-N6-biotinyl-L-lysine + hydrogencarbonate + ATP => phosphate + a [carboxyl-carrier protein dimer]-N6-carboxybiotinyl-L-lysine + ADP + H+  (cytosol)
   Genes: UTI89_C3689
2. acetyl-coenzyme A carboxylase carboxyl transferase
   acetyl-CoA + a [carboxyl-carrier protein dimer]-N6-carboxybiotinyl-L-lysine => malonyl-CoA + a [biotin carboxyl-carrier-protein dimer]-N6-biotinyl-L-lysine  (cytosol)
   Genes: (UTI89_C2601) or (UTI89_C0200) or (UTI89_C3689)

L-isoleucine biosynthesis V
1. Branched-chain-amino-acid aminotransferase
   L-isoleucine + 2-oxoglutarate <=> L-glutamate + (3S)-3-methyl-2-oxopentanoate  (cytosol)
   Genes: UTI89_C4326
2. acetyl-coenzyme A synthetase
   ATP + 2-methylbutanoate + CoA => diphosphate + AMP + (2S)-2-methylbutanoyl-CoA  (cytosol)
   Genes: UTI89_C4659

L-isoleucine biosynthesis II
1. Branched-chain-amino-acid aminotransferase
   L-isoleucine + 2-oxoglutarate <=> L-glutamate + (3S)-3-methyl-2-oxopentanoate  (cytosol)
   Genes: UTI89_C4326
2. 2,3-Dihydroxy-3-methylvalerate dehydratase
   (R)-2,3-dihydroxy-3-methylpentanoate => H2O + (3S)-3-methyl-2-oxopentanoate  (cytosol)
   Genes: UTI89_C4327

PWY-8184
1. Branched-chain-amino-acid aminotransferase
   L-isoleucine + 2-oxoglutarate <=> L-glutamate + (3S)-3-methyl-2-oxopentanoate  (cytosol)
   Genes: UTI89_C4326

anteiso-branched-chain fatty acid biosynthesis
1. Branched-chain-amino-acid aminotransferase
   L-isoleucine + 2-oxoglutarate <=> L-glutamate + (3S)-3-methyl-2-oxopentanoate  (cytosol)
   Genes: UTI89_C4326

L-isoleucine degradation II
1. Branched-chain-amino-acid aminotransferase
   L-isoleucine + 2-oxoglutarate <=> L-glutamate + (3S)-3-methyl-2-oxopentanoate  (cytosol)
   Genes: UTI89_C4326

L-isoleucine degradation I
1. Branched-chain-amino-acid aminotransferase
   L-isoleucine + 2-oxoglutarate <=> L-glutamate + (3S)-3-methyl-2-oxopentanoate  (cytosol)
   Genes: UTI89_C4326

L-leucine degradation III
1. Branched-chain-amino-acid aminotransferase
   L-leucine + 2-oxoglutarate <=> L-glutamate + 4-methyl-2-oxopentanoate  (cytosol)
   Genes: UTI89_C4326

L-leucine degradation IV (Stickland reaction)
1. Branched-chain-amino-acid aminotransferase
   L-leucine + 2-oxoglutarate <=> L-glutamate + 4-methyl-2-oxopentanoate  (cytosol)
   Genes: UTI89_C4326

odd iso-branched-chain fatty acid biosynthesis
1. Branched-chain-amino-acid aminotransferase
   L-leucine + 2-oxoglutarate <=> L-glutamate + 4-methyl-2-oxopentanoate  (cytosol)
   Genes: UTI89_C4326

L-leucine degradation I
1. Branched-chain-amino-acid aminotransferase
   L-leucine + 2-oxoglutarate <=> L-glutamate + 4-methyl-2-oxopentanoate  (cytosol)
   Genes: UTI89_C4326

L-leucine degradation V (oxidative Stickland reaction)
1. Branched-chain-amino-acid aminotransferase
   L-leucine + 2-oxoglutarate <=> L-glutamate + 4-methyl-2-oxopentanoate  (cytosol)
   Genes: UTI89_C4326

even iso-branched-chain fatty acid biosynthesis
1. Branched-chain-amino-acid aminotransferase
   L-valine + 2-oxoglutarate <=> L-glutamate + 3-methyl-2-oxobutanoate  (cytosol)
   Genes: UTI89_C4326

L-alanine biosynthesis I
1. Branched-chain-amino-acid aminotransferase
   L-valine + 2-oxoglutarate <=> L-glutamate + 3-methyl-2-oxobutanoate  (cytosol)
   Genes: UTI89_C4326
2. Valine--pyruvate aminotransferase
   pyruvate + L-valine <=> L-alanine + 3-methyl-2-oxobutanoate  (cytosol)
   Genes: UTI89_C4114

L-valine degradation II
1. Branched-chain-amino-acid aminotransferase
   L-valine + 2-oxoglutarate <=> L-glutamate + 3-methyl-2-oxobutanoate  (cytosol)
   Genes: UTI89_C4326

L-valine degradation I
1. Branched-chain-amino-acid aminotransferase
   L-valine + 2-oxoglutarate <=> L-glutamate + 3-methyl-2-oxobutanoate  (cytosol)
   Genes: UTI89_C4326

L-valine degradation III (oxidative Stickland reaction)
1. Branched-chain-amino-acid aminotransferase
   L-valine + 2-oxoglutarate <=> L-glutamate + 3-methyl-2-oxobutanoate  (cytosol)
   Genes: UTI89_C4326

3-chlorocatechol degradation II (ortho)
1. carboxymethylenebutenolidase
   cis-dienelactone + H2O => 2-maleylacetate + H+  (cytosol)
   Genes: UTI89_C4410

4-chlorocatechol degradation
1. carboxymethylenebutenolidase
   cis-dienelactone + H2O => 2-maleylacetate + H+  (cytosol)
   Genes: UTI89_C4410

superoxide radicals degradation
1. Catalase HPII
   2 hydrogen peroxide => 2 H2O + dioxygen  (cytosol)
   Genes: UTI89_C1925
2. Superoxide dismutase [Cu-Zn]
   2 superoxide + 2 H+ => hydrogen peroxide + dioxygen  (cytosol)
   Genes: (UTI89_C4491) or (UTI89_C1847) or (UTI89_C1837)

reactive oxygen species degradation
1. Catalase HPII
   2 hydrogen peroxide => 2 H2O + dioxygen  (cytosol)
   Genes: UTI89_C1925
2. Superoxide dismutase [Cu-Zn]
   2 superoxide + 2 H+ => hydrogen peroxide + dioxygen  (cytosol)
   Genes: (UTI89_C4491) or (UTI89_C1847) or (UTI89_C1837)

methanol oxidation to formaldehyde IV
1. Catalase HPII
   2 hydrogen peroxide => 2 H2O + dioxygen  (cytosol)
   Genes: UTI89_C1925

CMP phosphorylation
1. Cytidylate kinase
   ATP + CMP <=> ADP + CDP  (cytosol)
   Genes: UTI89_C0981
2. Nucleoside diphosphate kinase
   CDP + ATP => CTP + ADP  (cytosol)
   Genes: UTI89_C2840

cellulose biosynthesis
1. Cellulose synthase catalytic subunit [UDP-forming]
   UDP-α-D-glucose + cellulose => cellulose + UDP  (cytosol)
   Genes: UTI89_C4065

citrate degradation
1. Citrate lyase alpha chain
   a citryl-holo [citrate lyase acyl-carrier protein] => oxaloacetate + an acetyl-holo [citrate lyase acyl-carrier protein] + H+  (cytosol)
   Genes: (UTI89_C0618) or (UTI89_C0620) or (UTI89_C0621)
2. Citrate lyase alpha chain
   citrate + an acetyl-holo [citrate lyase acyl-carrier protein] + H+ => a citryl-holo [citrate lyase acyl-carrier protein] + acetate  (cytosol)
   Genes: (UTI89_C0618) or (UTI89_C0621)

cobalamin salvage (eukaryotic)
1. Cob(I)yrinic acid a,c-diamide adenosyltransferase
   cob(I)alamin-[corrinoid adenosyltranferase] + ATP => adenosylcob(III)alamin-[corrinoid adenosyltranferase] + triphosphate  (cytosol)
   Genes: UTI89_C1538

superpathway of adenosylcobalamin salvage from cobinamide I
1. Cobalamin synthase
   adenosylcobinamide-GDP + α-ribazole 5'-phosphate => adenosylcobalamin 5'-phosphate + GMP + H+  (cytosol)
   Genes: UTI89_C2230
2. alpha-ribazole phosphatase
   adenosylcobalamin 5'-phosphate + H2O => adenosylcobalamin + phosphate  (cytosol)
   Genes: UTI89_C0641

adenosylcobalamin biosynthesis from adenosylcobinamide-GDP II
1. Cobalamin synthase
   adenosylcobinamide-GDP + α-ribazole 5'-phosphate => adenosylcobalamin 5'-phosphate + GMP + H+  (cytosol)
   Genes: UTI89_C2230
2. alpha-ribazole phosphatase
   adenosylcobalamin 5'-phosphate + H2O => adenosylcobalamin + phosphate  (cytosol)
   Genes: UTI89_C0641

adenosylcobalamin biosynthesis from adenosylcobinamide-GDP I
1. Cobalamin synthase
   adenosylcobinamide-GDP + α-ribazole 5'-phosphate => adenosylcobalamin 5'-phosphate + GMP + H+  (cytosol)
   Genes: UTI89_C2230
2. alpha-ribazole phosphatase
   adenosylcobalamin 5'-phosphate + H2O => adenosylcobalamin + phosphate  (cytosol)
   Genes: UTI89_C0641

superpathway of adenosylcobalamin salvage from cobinamide II
1. Cobalamin synthase
   adenosylcobinamide-GDP + α-ribazole 5'-phosphate => adenosylcobalamin 5'-phosphate + GMP + H+  (cytosol)
   Genes: UTI89_C2230
2. alpha-ribazole phosphatase
   adenosylcobalamin 5'-phosphate + H2O => adenosylcobalamin + phosphate  (cytosol)
   Genes: UTI89_C0641

UTP and CTP dephosphorylation II
1. CTP synthase
   ATP + L-glutamine + UTP + H2O => 2 H+ + ADP + phosphate + CTP + L-glutamate  (cytosol)
   Genes: UTI89_C3149

homocysteine and cysteine interconversion
1. Cystathionine gamma-synthase
   O-succinyl-L-homoserine + L-cysteine <=> L-cystathionine + H+ + succinate  (cytosol)
   Genes: UTI89_C4524
2. Beta-cystathionase
   L-cystathionine + H2O => L-homocysteine + pyruvate + ammonium  (cytosol)
   Genes: (UTI89_C3214) or (UTI89_C3428)

pyrimidine ribonucleosides salvage III
1. Pyrimidine-specific ribonucleoside hydrolase rihB
   cytidine + H2O => D-ribofuranose + cytosine  (cytosol)
   Genes: (UTI89_C0647) or (UTI89_C0032) or (UTI89_C2436)
2. Cytosine deaminase
   cytosine + H+ + H2O => uracil + ammonium  (cytosol)
   Genes: UTI89_C0368

pyrimidine nucleobases salvage II
1. Cytosine deaminase
   cytosine + H+ + H2O => uracil + ammonium  (cytosol)
   Genes: UTI89_C0368

pyrimidine ribonucleosides salvage II
1. Cytidine deaminase
   H+ + cytidine + H2O => uridine + ammonium  (cytosol)
   Genes: UTI89_C2416
2. Pyrimidine-specific ribonucleoside hydrolase rihB
   uridine + H2O => D-ribofuranose + uracil  (cytosol)
   Genes: (UTI89_C0647) or (UTI89_C0032) or (UTI89_C2436)

pyrimidine ribonucleosides degradation
1. Cytidine deaminase
   H+ + cytidine + H2O => uridine + ammonium  (cytosol)
   Genes: UTI89_C2416
2. Uridine phosphorylase
   phosphate + uridine <=> α-D-ribose-1-phosphate + uracil  (cytosol)
   Genes: UTI89_C4411

2'-deoxy-alpha-D-ribose 1-phosphate degradation
1. D-deoxyribose 1,5-phosphomutase
   2-deoxy-α-D-ribose 1-phosphate <=> 2-deoxy-D-ribose 5-phosphate  (cytosol)
   Genes: UTI89_C5154
2. Deoxyribose-phosphate aldolase
   2-deoxy-D-ribose 5-phosphate <=> acetaldehyde + D-glyceraldehyde 3-phosphate  (cytosol)
   Genes: UTI89_C5152

purine deoxyribonucleosides salvage
1. Nucleoside diphosphate kinase
   dADP + ATP => dATP + ADP  (cytosol)
   Genes: UTI89_C2840
2. Nucleoside diphosphate kinase
   dGDP + ATP => dGTP + ADP  (cytosol)
   Genes: UTI89_C2840

D-arabinose degradation II
1. L-fucose isomerase
   D-Arabinose <=> D-ribulose  (cytosol)
   Genes: UTI89_C3174

L-glucose degradation
1. 2-dehydro-3-deoxygalactonokinase
   2-dehydro-3-deoxy-D-galactonate + ATP => H+ + 2-dehydro-3-deoxy-D-galactonate 6-phosphate + ADP  (cytosol)
   Genes: UTI89_C4245
2. 2-dehydro-3-deoxy-6-phosphogalactonate aldolase
   2-dehydro-3-deoxy-D-galactonate 6-phosphate <=> D-glyceraldehyde 3-phosphate + pyruvate  (cytosol)
   Genes: UTI89_C4244

alginate degradation
1. 2-dehydro-3-deoxygluconokinase
   2-dehydro-3-deoxy-D-gluconate + ATP => H+ + 2-dehydro-3-deoxy-D-gluconate 6-phosphate + ADP  (cytosol)
   Genes: UTI89_C4058

3,6-anhydro-alpha-L-galactopyranose degradation
1. 2-dehydro-3-deoxygluconokinase
   2-dehydro-3-deoxy-D-gluconate + ATP => H+ + 2-dehydro-3-deoxy-D-gluconate 6-phosphate + ADP  (cytosol)
   Genes: UTI89_C4058
2. KHG/KDPG aldolase
   2-dehydro-3-deoxy-D-gluconate 6-phosphate => pyruvate + D-glyceraldehyde 3-phosphate  (cytosol)
   Genes: UTI89_C2053

2-deoxy-D-ribose degradation I
1. Deoxyribose-phosphate aldolase
   2-deoxy-D-ribose 5-phosphate <=> acetaldehyde + D-glyceraldehyde 3-phosphate  (cytosol)
   Genes: UTI89_C5152

coenzyme A biosynthesis II (eukaryotic)
1. Phosphopantetheine adenylyltransferase
   H+ + 4'-phosphopantetheine + ATP => 3'-dephospho-CoA + diphosphate  (cytosol)
   Genes: UTI89_C4177
2. Dephospho-CoA kinase
   3'-dephospho-CoA + ATP => H+ + CoA + ADP  (cytosol)
   Genes: UTI89_C0111

coenzyme A biosynthesis I (prokaryotic)
1. Phosphopantetheine adenylyltransferase
   H+ + 4'-phosphopantetheine + ATP => 3'-dephospho-CoA + diphosphate  (cytosol)
   Genes: UTI89_C4177
2. Dephospho-CoA kinase
   3'-dephospho-CoA + ATP => H+ + CoA + ADP  (cytosol)
   Genes: UTI89_C0111

guanosine deoxyribonucleotides de novo biosynthesis I
1. ribonucleoside-diphosphate reductase 2
   GDP + a reduced thioredoxin => dGDP + an oxidized thioredoxin + H2O  (cytosol)
   Genes: (UTI89_C3035) or (UTI89_C3036) or (UTI89_C2515) or (UTI89_C2516)
2. Nucleoside diphosphate kinase
   dGDP + ATP => dGTP + ADP  (cytosol)
   Genes: UTI89_C2840

anguibactin biosynthesis
1. enterobactin synthetase
   ATP + 2,3-dihydroxybenzoate + H+ => (2,3-dihydroxybenzoyl)adenylate + diphosphate  (cytosol)
   Genes: (UTI89_C0596) or (UTI89_C0588)

vibriobactin biosynthesis
1. enterobactin synthetase
   ATP + 2,3-dihydroxybenzoate + H+ => (2,3-dihydroxybenzoyl)adenylate + diphosphate  (cytosol)
   Genes: (UTI89_C0596) or (UTI89_C0588)

vanchrobactin biosynthesis
1. enterobactin synthetase
   ATP + 2,3-dihydroxybenzoate + H+ => (2,3-dihydroxybenzoyl)adenylate + diphosphate  (cytosol)
   Genes: (UTI89_C0596) or (UTI89_C0588)
2. enterobactin synthetase
   L-serine + ATP + H+ => (L-seryl)adenylate + diphosphate  (cytosol)
   Genes: (UTI89_C0596) or (UTI89_C0588)

acinetobactin biosynthesis
1. enterobactin synthetase
   ATP + 2,3-dihydroxybenzoate + H+ => (2,3-dihydroxybenzoyl)adenylate + diphosphate  (cytosol)
   Genes: (UTI89_C0596) or (UTI89_C0588)

bacillibactin biosynthesis
1. enterobactin synthetase
   ATP + 2,3-dihydroxybenzoate + H+ => (2,3-dihydroxybenzoyl)adenylate + diphosphate  (cytosol)
   Genes: (UTI89_C0596) or (UTI89_C0588)

phosphatidate metabolism, as a signaling molecule
1. Diacylglycerol kinase
   ATP + a 1,2-diacyl-sn-glycerol => H+ + a 1,2-diacyl-sn-glycerol 3-phosphate + ADP  (cytosol)
   Genes: UTI89_C4612

1,4-dichlorobenzene degradation
1. carboxymethylenebutenolidase
   2-chloro-trans-dienelactone + H2O => 2-chloromaleylacetate + H+  (cytosol)
   Genes: UTI89_C4410

sophorosyloxydocosanoate deacetylation
1. 13-sophorosyloxydocosanoate 6',6''-diacetate-esterase
   13-sophorosyloxydocosanoate 6',6''-diacetate + H2O => H+ + 13-[O(2')-β-D-glucopyranosyl-β-D-glucopyranosyloxy]docosanoate O(6'')-acetate + acetate  (cytosol)
   Genes: UTI89_C0504
2. 13-[O(2')-β-D-glucopyranosyl-β-D-glucopyranosyloxy]docosanoate O(6'')-acetate-esterase
   13-[O(2')-β-D-glucopyranosyl-β-D-glucopyranosyloxy]docosanoate O(6'')-acetate + H2O => H+ + sophorosyloxydocosanoate + acetate  (cytosol)
   Genes: UTI89_C0504

tetrahydrofolate biosynthesis
1. Uncharacterized oxidoreductase ydgB
   a 7,8-dihydrofolate + NADPH + H+ => a tetrahydrofolate + NADP+  (cytosol)
   Genes: (UTI89_C0054) or (UTI89_C1794)
2. Dihydropteroate synthase
   (7,8-dihydropterin-6-yl)methyl diphosphate + 4-aminobenzoate => 7,8-dihydropteroate + diphosphate  (cytosol)
   Genes: UTI89_C3609

NADH to dimethyl sulfoxide electron transfer
1. anaerobic dimethyl sulfoxide reductase
   a menaquinol [cytosol] + dimethyl sulfoxide [extracellular] => a menaquinone [cytosol] + H2O [extracellular] + dimethyl sulfide [extracellular]
   Genes: (UTI89_C0969) or (UTI89_C0968) or (UTI89_C0967) or (UTI89_C1776) or (UTI89_C1777)

hydrogen to dimethyl sulfoxide electron transfer
1. anaerobic dimethyl sulfoxide reductase
   a menaquinol [cytosol] + dimethyl sulfoxide [extracellular] => a menaquinone [cytosol] + H2O [extracellular] + dimethyl sulfide [extracellular]
   Genes: (UTI89_C0969) or (UTI89_C0968) or (UTI89_C0967) or (UTI89_C1776) or (UTI89_C1777)
2. hydrogen:menaquinone oxidoreductase
   a menaquinone [cytosol] + 2 H+ [cytosol] + H2 [extracellular] <=> a menaquinol [cytosol] + 2 H+ [extracellular]
   Genes: (UTI89_C3419) or (UTI89_C3418) or (UTI89_C3417) or (UTI89_C3416) or (UTI89_C1042)

formate to dimethyl sulfoxide electron transfer
1. anaerobic dimethyl sulfoxide reductase
   a menaquinol [cytosol] + dimethyl sulfoxide [extracellular] => a menaquinone [cytosol] + H2O [extracellular] + dimethyl sulfide [extracellular]
   Genes: (UTI89_C0969) or (UTI89_C0968) or (UTI89_C0967) or (UTI89_C1776) or (UTI89_C1777)
2. formate dehydrogenase (menaquinone)
   a menaquinone [cytosol] + 2 H+ [cytosol] + formate [extracellular] => a menaquinol [cytosol] + CO2 [extracellular] + H+ [extracellular]
   Genes: (UTI89_C1689) or (UTI89_C1692) or (UTI89_C4480) or (UTI89_C4479) or (UTI89_C1691)

L-alanine degradation II (to D-lactate)
1. D-lactate dehydrogenase
   (R)-lactate + NAD+ <=> pyruvate + NADH + H+  (cytosol)
   Genes: (UTI89_C2407) or (UTI89_C1623)

PWY-8274
1. D-lactate dehydrogenase
   (R)-lactate + NAD+ <=> pyruvate + NADH + H+  (cytosol)
   Genes: (UTI89_C2407) or (UTI89_C1623)

PWY-8188
1. D-lactate dehydrogenase
   (R)-lactate + NAD+ <=> pyruvate + NADH + H+  (cytosol)
   Genes: (UTI89_C2407) or (UTI89_C1623)

vancomycin resistance I
1. D-lactate dehydrogenase
   (R)-lactate + NAD+ <=> pyruvate + NADH + H+  (cytosol)
   Genes: (UTI89_C2407) or (UTI89_C1623)

demethylmenaquinol-8 biosynthesis I
1. 1,4-dihydroxy-2-naphthoate octaprenyltransferase
   all-trans-octaprenyl diphosphate + 1,4-dihydroxy-2-naphthoate + H+ => demethylmenaquinol-8 + diphosphate + CO2  (cytosol)
   Genes: UTI89_C4515

dTDP-D-olivose, dTDP-D-oliose and dTDP-D-mycarose biosynthesis
1. glucose-1-phosphate thymidylyltransferase 2
   dTTP + H+ + α-D-glucopyranose 1-phosphate => dTDP-α-D-glucose + diphosphate  (cytosol)
   Genes: UTI89_C2310 and UTI89_C4345
2. dTDP-glucose 4,6-dehydratase
   dTDP-α-D-glucose => H2O + dTDP-4-dehydro-6-deoxy-α-D-glucopyranose  (cytosol)
   Genes: UTI89_C4344

dTDP-D-desosamine biosynthesis
1. glucose-1-phosphate thymidylyltransferase 2
   dTTP + H+ + α-D-glucopyranose 1-phosphate => dTDP-α-D-glucose + diphosphate  (cytosol)
   Genes: UTI89_C2310 and UTI89_C4345
2. dTDP-glucose 4,6-dehydratase
   dTDP-α-D-glucose => H2O + dTDP-4-dehydro-6-deoxy-α-D-glucopyranose  (cytosol)
   Genes: UTI89_C4344

dTDP-D-forosamine biosynthesis
1. glucose-1-phosphate thymidylyltransferase 2
   dTTP + H+ + α-D-glucopyranose 1-phosphate => dTDP-α-D-glucose + diphosphate  (cytosol)
   Genes: UTI89_C2310 and UTI89_C4345
2. dTDP-glucose 4,6-dehydratase
   dTDP-α-D-glucose => H2O + dTDP-4-dehydro-6-deoxy-α-D-glucopyranose  (cytosol)
   Genes: UTI89_C4344

dTDP-beta-L-4-epi-vancosamine biosynthesis
1. glucose-1-phosphate thymidylyltransferase 2
   dTTP + H+ + α-D-glucopyranose 1-phosphate => dTDP-α-D-glucose + diphosphate  (cytosol)
   Genes: UTI89_C2310 and UTI89_C4345
2. dTDP-glucose 4,6-dehydratase
   dTDP-α-D-glucose => H2O + dTDP-4-dehydro-6-deoxy-α-D-glucopyranose  (cytosol)
   Genes: UTI89_C4344

dTDP-L-rhamnose biosynthesis
1. glucose-1-phosphate thymidylyltransferase 2
   dTTP + H+ + α-D-glucopyranose 1-phosphate => dTDP-α-D-glucose + diphosphate  (cytosol)
   Genes: UTI89_C2310 and UTI89_C4345
2. dTDP-glucose 4,6-dehydratase
   dTDP-α-D-glucose => H2O + dTDP-4-dehydro-6-deoxy-α-D-glucopyranose  (cytosol)
   Genes: UTI89_C4344

dTDP-D-beta-fucofuranose biosynthesis
1. glucose-1-phosphate thymidylyltransferase 2
   dTTP + H+ + α-D-glucopyranose 1-phosphate => dTDP-α-D-glucose + diphosphate  (cytosol)
   Genes: UTI89_C2310 and UTI89_C4345
2. dTDP-glucose 4,6-dehydratase
   dTDP-α-D-glucose => H2O + dTDP-4-dehydro-6-deoxy-α-D-glucopyranose  (cytosol)
   Genes: UTI89_C4344

dTDP-4-O-demethyl-beta-L-noviose biosynthesis
1. glucose-1-phosphate thymidylyltransferase 2
   dTTP + H+ + α-D-glucopyranose 1-phosphate => dTDP-α-D-glucose + diphosphate  (cytosol)
   Genes: UTI89_C2310 and UTI89_C4345
2. dTDP-glucose 4,6-dehydratase
   dTDP-α-D-glucose => H2O + dTDP-4-dehydro-6-deoxy-α-D-glucopyranose  (cytosol)
   Genes: UTI89_C4344

dTDP-alpha-D-mycaminose biosynthesis
1. glucose-1-phosphate thymidylyltransferase 2
   dTTP + H+ + α-D-glucopyranose 1-phosphate => dTDP-α-D-glucose + diphosphate  (cytosol)
   Genes: UTI89_C2310 and UTI89_C4345
2. dTDP-glucose 4,6-dehydratase
   dTDP-α-D-glucose => H2O + dTDP-4-dehydro-6-deoxy-α-D-glucopyranose  (cytosol)
   Genes: UTI89_C4344

dTDP-N-acetylthomosamine biosynthesis
1. glucose-1-phosphate thymidylyltransferase 2
   dTTP + H+ + α-D-glucopyranose 1-phosphate => dTDP-α-D-glucose + diphosphate  (cytosol)
   Genes: UTI89_C2310 and UTI89_C4345
2. dTDP-glucose 4,6-dehydratase
   dTDP-α-D-glucose => H2O + dTDP-4-dehydro-6-deoxy-α-D-glucopyranose  (cytosol)
   Genes: UTI89_C4344

dTDP-D-ravidosamine and dTDP-4-acetyl-D-ravidosamine biosynthesis
1. glucose-1-phosphate thymidylyltransferase 2
   dTTP + H+ + α-D-glucopyranose 1-phosphate => dTDP-α-D-glucose + diphosphate  (cytosol)
   Genes: UTI89_C2310 and UTI89_C4345
2. dTDP-glucose 4,6-dehydratase
   dTDP-α-D-glucose => H2O + dTDP-4-dehydro-6-deoxy-α-D-glucopyranose  (cytosol)
   Genes: UTI89_C4344

dTDP-6-deoxy-alpha-D-allose biosynthesis
1. glucose-1-phosphate thymidylyltransferase 2
   dTTP + H+ + α-D-glucopyranose 1-phosphate => dTDP-α-D-glucose + diphosphate  (cytosol)
   Genes: UTI89_C2310 and UTI89_C4345
2. dTDP-glucose 4,6-dehydratase
   dTDP-α-D-glucose => H2O + dTDP-4-dehydro-6-deoxy-α-D-glucopyranose  (cytosol)
   Genes: UTI89_C4344

dTDP-beta-L-digitoxose biosynthesis
1. glucose-1-phosphate thymidylyltransferase 2
   dTTP + H+ + α-D-glucopyranose 1-phosphate => dTDP-α-D-glucose + diphosphate  (cytosol)
   Genes: UTI89_C2310 and UTI89_C4345
2. dTDP-glucose 4,6-dehydratase
   dTDP-α-D-glucose => H2O + dTDP-4-dehydro-6-deoxy-α-D-glucopyranose  (cytosol)
   Genes: UTI89_C4344

dTDP-L-megosamine biosynthesis
1. glucose-1-phosphate thymidylyltransferase 2
   dTTP + H+ + α-D-glucopyranose 1-phosphate => dTDP-α-D-glucose + diphosphate  (cytosol)
   Genes: UTI89_C2310 and UTI89_C4345
2. dTDP-glucose 4,6-dehydratase
   dTDP-α-D-glucose => H2O + dTDP-4-dehydro-6-deoxy-α-D-glucopyranose  (cytosol)
   Genes: UTI89_C4344

dTDP-L-daunosamine biosynthesis
1. glucose-1-phosphate thymidylyltransferase 2
   dTTP + H+ + α-D-glucopyranose 1-phosphate => dTDP-α-D-glucose + diphosphate  (cytosol)
   Genes: UTI89_C2310 and UTI89_C4345
2. dTDP-glucose 4,6-dehydratase
   dTDP-α-D-glucose => H2O + dTDP-4-dehydro-6-deoxy-α-D-glucopyranose  (cytosol)
   Genes: UTI89_C4344

dTDP-3-acetamido-3,6-dideoxy-alpha-D-glucose biosynthesis
1. glucose-1-phosphate thymidylyltransferase 2
   dTTP + H+ + α-D-glucopyranose 1-phosphate => dTDP-α-D-glucose + diphosphate  (cytosol)
   Genes: UTI89_C2310 and UTI89_C4345
2. dTDP-glucose 4,6-dehydratase
   dTDP-α-D-glucose => H2O + dTDP-4-dehydro-6-deoxy-α-D-glucopyranose  (cytosol)
   Genes: UTI89_C4344

dTDP-3-acetamido-alpha-D-fucose biosynthesis
1. glucose-1-phosphate thymidylyltransferase 2
   dTTP + H+ + α-D-glucopyranose 1-phosphate => dTDP-α-D-glucose + diphosphate  (cytosol)
   Genes: UTI89_C2310 and UTI89_C4345
2. dTDP-glucose 4,6-dehydratase
   dTDP-α-D-glucose => H2O + dTDP-4-dehydro-6-deoxy-α-D-glucopyranose  (cytosol)
   Genes: UTI89_C4344

dTDP-L-mycarose biosynthesis
1. glucose-1-phosphate thymidylyltransferase 2
   dTTP + H+ + α-D-glucopyranose 1-phosphate => dTDP-α-D-glucose + diphosphate  (cytosol)
   Genes: UTI89_C2310 and UTI89_C4345
2. dTDP-glucose 4,6-dehydratase
   dTDP-α-D-glucose => H2O + dTDP-4-dehydro-6-deoxy-α-D-glucopyranose  (cytosol)
   Genes: UTI89_C4344

dTDP-N-acetylviosamine biosynthesis
1. glucose-1-phosphate thymidylyltransferase 2
   dTTP + H+ + α-D-glucopyranose 1-phosphate => dTDP-α-D-glucose + diphosphate  (cytosol)
   Genes: UTI89_C2310 and UTI89_C4345
2. dTDP-glucose 4,6-dehydratase
   dTDP-α-D-glucose => H2O + dTDP-4-dehydro-6-deoxy-α-D-glucopyranose  (cytosol)
   Genes: UTI89_C4344

dTDP-L-olivose biosynthesis
1. glucose-1-phosphate thymidylyltransferase 2
   dTTP + H+ + α-D-glucopyranose 1-phosphate => dTDP-α-D-glucose + diphosphate  (cytosol)
   Genes: UTI89_C2310 and UTI89_C4345
2. dTDP-glucose 4,6-dehydratase
   dTDP-α-D-glucose => H2O + dTDP-4-dehydro-6-deoxy-α-D-glucopyranose  (cytosol)
   Genes: UTI89_C4344

pyrimidine deoxyribonucleotides dephosphorylation
1. Deoxyuridine 5'-triphosphate nucleotidohydrolase
   dUTP + H2O => H+ + dUMP + diphosphate  (cytosol)
   Genes: UTI89_C4184
2. CTP pyrophosphohydrolase
   5-hydroxy-CTP + H2O => 5-hydroxy-CMP + diphosphate + H+  (cytosol)
   Genes: UTI89_C1955

colibactin biosynthesis
1. enterobactin synthetase
   L-serine + ATP + H+ => (L-seryl)adenylate + diphosphate  (cytosol)
   Genes: (UTI89_C0596) or (UTI89_C0588)

shinorine biosynthesis
1. enterobactin synthetase
   L-serine + ATP + H+ => (L-seryl)adenylate + diphosphate  (cytosol)
   Genes: (UTI89_C0596) or (UTI89_C0588)

polyphosphate metabolism
1. exopolyphosphatase
   long chain polyphosphate + H2O => long chain polyphosphate + phosphate  (cytosol)
   Genes: UTI89_C2818
2. Polyphosphate kinase
   ATP + long chain polyphosphate <=> ADP + long chain polyphosphate  (cytosol)
   Genes: (UTI89_C2949) or (UTI89_C2817)

5,6-dimethylbenzimidazole biosynthesis I (aerobic)
1. FMN reductase
   FMN + NAD(P)H + 2 H+ => FMNH2 + NAD(P)+  (cytosol)
   Genes: (UTI89_C1009) or (UTI89_C1070) or (UTI89_C4429)

formate to nitrite electron transfer
1. formate dehydrogenase (menaquinone)
   a menaquinone [cytosol] + 2 H+ [cytosol] + formate [extracellular] => a menaquinol [cytosol] + CO2 [extracellular] + H+ [extracellular]
   Genes: (UTI89_C1689) or (UTI89_C1692) or (UTI89_C4480) or (UTI89_C4479) or (UTI89_C1691)

formate to trimethylamine N-oxide electron transfer
1. formate dehydrogenase (menaquinone)
   a menaquinone [cytosol] + 2 H+ [cytosol] + formate [extracellular] => a menaquinol [cytosol] + CO2 [extracellular] + H+ [extracellular]
   Genes: (UTI89_C1689) or (UTI89_C1692) or (UTI89_C4480) or (UTI89_C4479) or (UTI89_C1691)

nitrate reduction III (dissimilatory)
1. formate dehydrogenase (menaquinone)
   a menaquinone [cytosol] + 2 H+ [cytosol] + formate [extracellular] => a menaquinol [cytosol] + CO2 [extracellular] + H+ [extracellular]
   Genes: (UTI89_C1689) or (UTI89_C1692) or (UTI89_C4480) or (UTI89_C4479) or (UTI89_C1691)
2. Respiratory nitrate reductase 2
   nitrate [cytosol] + 2 H+ [cytosol] + a menaquinol [cytosol] => nitrite [cytosol] + H2O [cytosol] + a menaquinone [cytosol] + 2 H+ [extracellular]
   Genes: (UTI89_C1685) or (UTI89_C1686) or (UTI89_C1683)

formaldehyde oxidation VII (THF pathway)
1. Formyltetrahydrofolate deformylase
   an N10-formyltetrahydrofolate + H2O => a tetrahydrofolate + formate + H+  (cytosol)
   Genes: UTI89_C1428

stellatic acid biosynthesis
1. Geranyltranstransferase
   geranyl diphosphate + isopentenyl diphosphate => (2E,6E)-farnesyl diphosphate + diphosphate  (cytosol)
   Genes: UTI89_C0444

methyl phomopsenoate biosynthesis
1. Geranyltranstransferase
   geranyl diphosphate + isopentenyl diphosphate => (2E,6E)-farnesyl diphosphate + diphosphate  (cytosol)
   Genes: UTI89_C0444

trans, trans-farnesyl diphosphate biosynthesis
1. Geranyltranstransferase
   geranyl diphosphate + isopentenyl diphosphate => (2E,6E)-farnesyl diphosphate + diphosphate  (cytosol)
   Genes: UTI89_C0444
2. Isopentenyl-diphosphate Delta-isomerase
   isopentenyl diphosphate <=> prenyl diphosphate  (cytosol)
   Genes: UTI89_C3274

bisabolene biosynthesis (engineered)
1. Geranyltranstransferase
   geranyl diphosphate + isopentenyl diphosphate => (2E,6E)-farnesyl diphosphate + diphosphate  (cytosol)
   Genes: UTI89_C0444
2. Isopentenyl-diphosphate Delta-isomerase
   isopentenyl diphosphate <=> prenyl diphosphate  (cytosol)
   Genes: UTI89_C3274

all-trans-farnesol biosynthesis
1. Geranyltranstransferase
   geranyl diphosphate + isopentenyl diphosphate => (2E,6E)-farnesyl diphosphate + diphosphate  (cytosol)
   Genes: UTI89_C0444
2. Isopentenyl-diphosphate Delta-isomerase
   isopentenyl diphosphate <=> prenyl diphosphate  (cytosol)
   Genes: UTI89_C3274

enterobacterial common antigen biosynthesis
1. 4-alpha-L-fucosyltransferase
   dTDP-4-acetamido-α-D-fucose + β-D-ManNAcA-(1→4)-α-D-GlcNAc-PP-Und => H+ + α-D-Fuc4NAc-(1→4)-β-D-ManNAcA-(1→4)-GlcNAc-PP-Und + dTDP  (cytosol)
   Genes: UTI89_C4350

lactate biosynthesis (archaea)
1. L-fuculose phosphate aldolase
   L-fuculose 1-phosphate => glycerone phosphate + (S)-lactaldehyde  (cytosol)
   Genes: UTI89_C3171

D-galactarate degradation II
1. D-galactarate dehydratase
   galactarate => 5-dehydro-4-deoxy-D-glucarate + H2O  (cytosol)
   Genes: UTI89_C3559

D-galactose detoxification
1. Galactokinase
   α-D-galactopyranose + ATP <=> H+ + α-D-galactose 1-phosphate + ADP  (cytosol)
   Genes: UTI89_C0754
2. UDP-glucose 4-epimerase
   UDP-α-D-glucose <=> UDP-α-D-galactose  (cytosol)
   Genes: UTI89_C0756

pectin degradation II
1. Uronate isomerase
   aldehydo-D-galacturonate <=> D-tagaturonate  (cytosol)
   Genes: UTI89_C3530

tetrahydrofolate salvage from 5,10-methenyltetrahydrofolate
1. Phosphoribosylglycinamide formyltransferase
   an N10-formyltetrahydrofolate + N1-(5-phospho-β-D-ribosyl)glycinamide <=> a tetrahydrofolate + N2-formyl-N1-(5-phospho-β-D-ribosyl)glycinamide + H+  (cytosol)
   Genes: UTI89_C2816

GDP-N-formyl-alpha-D-perosamine biosynthesis
1. GDP-mannose 4,6-dehydratase
   GDP-α-D-mannose => GDP-4-dehydro-α-D-rhamnose + H2O  (cytosol)
   Genes: UTI89_C2327

GDP-D-perosamine biosynthesis
1. GDP-mannose 4,6-dehydratase
   GDP-α-D-mannose => GDP-4-dehydro-α-D-rhamnose + H2O  (cytosol)
   Genes: UTI89_C2327

PWY-8225
1. GDP-mannose 4,6-dehydratase
   GDP-α-D-mannose => GDP-4-dehydro-α-D-rhamnose + H2O  (cytosol)
   Genes: UTI89_C2327

GDP-6-deoxy-D-talose biosynthesis
1. GDP-mannose 4,6-dehydratase
   GDP-α-D-mannose => GDP-4-dehydro-α-D-rhamnose + H2O  (cytosol)
   Genes: UTI89_C2327